Nitrogen metabolism in Polaromonas sp. JS666
Subsystem of Polaromonas sp. JS666 (ModelSEED/ProjectNotebooks), a genome-scale metabolic model of Polaromonas sp. JS666. It holds 5 reactions and 6 genes.
The model file names no subsystems; reactions are grouped by the subsystem or pathway that their identifiers have in BiGG, VMH, KEGG or MetaCyc, so a group may be only a fragment of its pathway.

1. Carbonic acid hydro-lyase (rxn00102), EC 4.2.1.1
   H+ + H2CO3 <-> CO2 + H2O  (cytosol)
   Genes: peg_4261 or peg_5308

2. Reduced azurin:oxygen oxidoreductase (rxn05890), EC 1.7.2.1
   H2O + NO + Oxidized azurin <-> 2 H+ + Reduced azurin + Nitrite  (cytosol)
   Genes: peg_1995

3. ammonium-hydroxide:NADP+ oxidoreductase (rxn00568), EC 1.6.6.-, 1.7.1.15, 1.7.1.4
   5 H+ + 3 NADH + Nitrite -> 3 NAD + 2 H2O + NH3  (cytosol)
   Genes: peg_1216 and peg_1219 and peg_1218

4. ammonium-hydroxide:NAD(P)+ oxidoreductase (rxn00569), EC 1.7.1.4
   5 H+ + 3 NADPH + Nitrite -> 2 H2O + 3 NADP + NH3  (cytosol)
   Genes: peg_1216 or peg_1218

5. carbamate hydro-lyase (rxn05064), EC 3.5.1.110, 4.2.1.104
   2 H+ + Carbamate <-> CO2 + NH3  (cytosol)
   Genes: none (spontaneous)

Genes: peg_1216, peg_1219, peg_1218, peg_4261, peg_5308, peg_1995